Lactobacillus parabuchneri DSM 5707 = NBRC 107865 (Tjmoutinho/Lactobacillus): Fructose and mannose metabolism
Organism: Lentilactobacillus parabuchneri DSM 5707 = NBRC 107865
5 reactions and 6 genes.
The model file names no subsystems; reactions are grouped by the subsystem or pathway that their identifiers have in BiGG, VMH, KEGG or MetaCyc, so a group may be only a fragment of its pathway.

1. ATP:D-glyceraldehyde 3-phosphotransferase, EC 2.7.1.28
   ATP + D-Glyceraldehyde ⇌ ADP + H+ + Glyceraldehyde3-phosphate  (cytosol)
   Genes: 1423784_._5_._peg_._345

2. D-Glucitol:NAD+ 2-oxidoreductase, EC 1.1.1.124, 1.1.1.138, 1.1.1.14
   NAD + Sorbitol ⇌ NADH + H+ + D-Fructose  (cytosol)
   Genes: 1423784_._5_._peg_._586

3. ATP:D-fructose 1-phosphotransferase, EC 2.7.1.3
   ATP + D-Fructose ⇌ ADP + H+ + D-fructose-1-phosphate  (cytosol)
   Genes: 1423784_._5_._peg_._805

4. ATP:D-fructose-1-phosphate 6-phosphotransferase, EC 2.7.1.56
   ATP + D-fructose-1-phosphate ⇌ ADP + H+ + D-fructose-1,6-bisphosphate  (cytosol)
   Genes: 1423784_._5_._peg_._1223

5. L-Rhamnulose-1-phosphate lactaldehyde-lyase, EC 4.1.2.19
   L-Rhamnulose 1-phosphate ⇌ Glycerone-phosphate + L-Lactaldehyde  (cytosol)
   Genes: 1423784_._5_._peg_._1640 or 1423784_._5_._peg_._1894